Pathway: Glycolysis / Gluconeogenesis - Ruminococcus sp. FMB-CY1
KEGG pathway ruc00010
Organism: Ruminococcus sp. FMB-CY1 (Prokaryotes > Bacteria > Clostridia > Ruminococcus)
Derived from the reference map by orthology, which does not show that the pathway is active here.
Only part of this genome's gene assignments is listed here.
Class: Metabolism > Carbohydrate metabolism

Glycolysis is the process of converting glucose into pyruvate and generating small amounts of ATP (energy) and NADH (reducing power). It is a central pathway that produces important precursor metabolites: six-carbon compounds of glucose-6P and fructose-6P and three-carbon compounds of glycerone-P, glyceraldehyde-3P, glycerate-3P, phosphoenolpyruvate, and pyruvate. Acetyl-CoA, another important precursor metabolite, is produced by oxidative decarboxylation of pyruvate. When the enzyme genes of this pathway are examined in completely sequenced genomes, the reaction steps of three-carbon compounds from glycerone-P to pyruvate form a conserved core module, which is found in almost all organisms and which sometimes contains operon structures in bacterial genomes. Gluconeogenesis is a synthesis pathway of glucose from noncarbohydrate precursors. It is essentially a reversal of glycolysis with minor variations of alternative paths.

Glycolysis (Embden-Meyerhof pathway), glucose => pyruvate (module M00001, complete in this genome):
(1) alpha-D-Glucose => alpha-D-Glucose 6-phosphate. Reaction R01786 or R02189 or R09085.
(2) alpha-D-Glucose 6-phosphate <=> D-Fructose 6-phosphate (R13199, EC 5.3.1.9). Catalysed by glucose-6-phosphate isomerase: LCN94_06230.
(3) D-Fructose 6-phosphate => D-Fructose 1,6-bisphosphate. ATP + D-Fructose 6-phosphate <=> ADP + D-Fructose 1,6-bisphosphate (R00756, EC 2.7.1.11). Catalysed by 6-phosphofructokinase 1: pfkA (LCN94_03805).
(4) D-Fructose 1,6-bisphosphate <=> Glycerone phosphate + D-Glyceraldehyde 3-phosphate (R01068, EC 4.1.2.13). Catalysed by fructose-bisphosphate aldolase, class II: fba (LCN94_01190).
(5) Glycerone phosphate <=> D-Glyceraldehyde 3-phosphate. D-Glyceraldehyde 3-phosphate <=> Glycerone phosphate (R01015, EC 5.3.1.1). Catalysed by triosephosphate isomerase (TIM): tpiA (LCN94_02100).
(6) D-Glyceraldehyde 3-phosphate <=> 3-Phospho-D-glyceroyl phosphate. D-Glyceraldehyde 3-phosphate + Orthophosphate + NAD+ <=> 3-Phospho-D-glyceroyl phosphate + NADH + H+ (R01061, EC 1.2.1.12). Catalysed by glyceraldehyde 3-phosphate dehydrogenase (phosphorylating): gap (LCN94_02205).
(7) 3-Phospho-D-glyceroyl phosphate <=> 3-Phospho-D-glycerate. Reaction R01512.
(8) 3-Phospho-D-glycerate <=> 2-Phospho-D-glycerate. 2-Phospho-D-glycerate <=> 3-Phospho-D-glycerate (R01518, EC 5.4.2.12). Catalysed by 2,3-bisphosphoglycerate-independent phosphoglycerate mutase: gpmI (LCN94_02105).
(9) 2-Phospho-D-glycerate <=> Phosphoenolpyruvate. 2-Phospho-D-glycerate <=> Phosphoenolpyruvate + H2O (R00658, EC 4.2.1.11). Catalysed by enolase 1/2/3: eno (LCN94_03055), eno (LCN94_07715).
(10) Phosphoenolpyruvate => Pyruvate. ATP + Pyruvate <=> ADP + Phosphoenolpyruvate (R00200, EC 2.7.1.40). Catalysed by pyruvate kinase: pyk (LCN94_08980).

Gluconeogenesis, oxaloacetate => fructose-6P (module M00003, complete in this genome):
(1) Oxaloacetate => Phosphoenolpyruvate. ATP + Oxaloacetate <=> ADP + Phosphoenolpyruvate + CO2 (R00341, EC 4.1.1.49). Catalysed by phosphoenolpyruvate carboxykinase (ATP): pckA (LCN94_07075).
(2) Phosphoenolpyruvate <=> 2-Phospho-D-glycerate. Reaction R00658 (eno), as in step 9 of module M00001.
(3) 2-Phospho-D-glycerate <=> 3-Phospho-D-glycerate. Reaction R01518 (gpmI), as in step 8 of module M00001.
(4) 3-Phospho-D-glycerate <=> 3-Phospho-D-glyceroyl phosphate. Reaction R01512.
(5) 3-Phospho-D-glyceroyl phosphate <=> D-Glyceraldehyde 3-phosphate. Reaction R01061 (gap), as in step 6 of module M00001.
(6) D-Glyceraldehyde 3-phosphate <=> Glycerone phosphate. Reaction R01015 (tpiA), as in step 5 of module M00001.
(7) Glycerone phosphate + D-Glyceraldehyde 3-phosphate <=> D-Fructose 1,6-bisphosphate. Reaction R01068 (fba), as in step 4 of module M00001.
(8) D-Fructose 1,6-bisphosphate => D-Fructose 6-phosphate. D-Fructose 1,6-bisphosphate + H2O <=> D-Fructose 6-phosphate + Orthophosphate (R00762, EC 3.1.3.11). Catalysed by fructose-1,6-bisphosphatase III: LCN94_10290.

Further reactions:
  Pyruvate <=> Acetyl-CoA. 2 Reduced ferredoxin + Acetyl-CoA + CO2 + 2 H+ <=> 2 Oxidized ferredoxin + Pyruvate + CoA (R01196, EC 1.2.7.1). Catalysed by pyruvate-ferredoxin/flavodoxin oxidoreductase: nifJ (LCN94_00675).
  alpha-D-Glucose 6-phosphate <=> beta-D-Glucose 6-phosphate (R02739, EC 5.3.1.9). Catalysed by glucose-6-phosphate isomerase: LCN94_06230.
  alpha-D-Glucose 6-phosphate <=> beta-D-Fructose 6-phosphate (R02740, EC 5.3.1.9). Catalysed by glucose-6-phosphate isomerase: LCN94_06230.
  Pyruvate <=> Phosphoenolpyruvate. ATP + Pyruvate + Orthophosphate <=> AMP + Phosphoenolpyruvate + Diphosphate (R00206, EC 2.7.9.1). Catalysed by pyruvate, orthophosphate dikinase: ppdK (LCN94_10835).
  (S)-Lactate <=> Pyruvate. (S)-Lactate + NAD+ <=> Pyruvate + NADH + H+ (R00703, EC 1.1.1.27). Catalysed by L-lactate dehydrogenase: LCN94_09225.
  Ethanol <=> Acetaldehyde. Ethanol + NAD+ <=> Acetaldehyde + NADH + H+ (R00754, EC 1.1.1.1). Catalysed by acetaldehyde dehydrogenase / alcohol dehydrogenase: adhE (LCN94_07030).

Modules complete in this genome:
  Glycolysis, core module involving three-carbon compounds (M00002)
  Gluconeogenesis, oxaloacetate => fructose-6P (M00003)
  Glycolysis (Embden-Meyerhof pathway), glucose => pyruvate (M00001)
  Pyruvate oxidation, pyruvate => acetyl-CoA (M00307)
